Histidine metabolism in Limosilactobacillus mucosae
Subsystem of Limosilactobacillus_mucosae_MAG_01__testmultiplegenomes.RAST.fbamodel (TheMEMOLab/SalmonMicrobialGenomeAtlas_SMGA), a genome-scale metabolic model of Limosilactobacillus mucosae. It holds 10 reactions and 12 genes.
The model file names no subsystems; reactions are grouped by the subsystem or pathway that their identifiers have in BiGG, VMH, KEGG or MetaCyc, so a group may be only a fragment of its pathway.

- 2-Oxoglutarate + L-histidinol-phosphate <-> L-Glutamate + imidazole acetol-phosphate in the cytosol_0. 5-Amino-2-oxopentanoate:2-oxoglutarate aminotransferase (EC 2.6.1.9), encoded by Limosilactobacillus_mucosae_MAG_01__testmultiplegenomes.RAST.CDS.51.
- ATP + PRPP -> PPi + H+ + Phosphoribosyl-ATP in the cytosol_0. 1 5 phospho D ribosyl ATP diphosphate phospho alpha D ribosyl transferase (EC 2.4.2.17), encoded by Limosilactobacillus_mucosae_MAG_01__testmultiplegenomes.RAST.CDS.42 or Limosilactobacillus_mucosae_MAG_01__testmultiplegenomes.RAST.CDS.43.
- H2O + Phosphoribosyl-ATP -> PPi + 2 H+ + Phosphoribosyl-AMP in the cytosol_0. Phosphoribosyl-ATP pyrophosphohydrolase (EC 3.6.1.31), encoded by Limosilactobacillus_mucosae_MAG_01__testmultiplegenomes.RAST.CDS.49 or Limosilactobacillus_mucosae_MAG_01__testmultiplegenomes.RAST.CDS.50.
- H2O + Phosphoribosyl-AMP <-> phosphoribosylformiminoaicar-phosphate in the cytosol_0. 1-(5-phospho-D-ribosyl)-AMP 1,6-hydrolase (EC 3.5.4.19), encoded by Limosilactobacillus_mucosae_MAG_01__testmultiplegenomes.RAST.CDS.49.
- H+ + phosphoribosylformiminoaicar-phosphate <-> phosphoribulosylformimino-AICAR-phosphate in the cytosol_0. N 5 Phospho D ribosylformimino 5 amino 1 5 phospho D ribosyl 4 imidazolecarboxamide ketol isomerase (EC 5.3.1.16), encoded by Limosilactobacillus_mucosae_MAG_01__testmultiplegenomes.RAST.CDS.47.
- L-Glutamine + phosphoribulosylformimino-AICAR-phosphate -> L-Glutamate + 2 H+ + D-erythro-imidazol-glycerol-phosphate + AICAR in the cytosol_0. Imidazole-glycerol-3-phosphate synthase (EC 2.4.2.-, 4.1.3.-, 4.3.2.10), encoded by Limosilactobacillus_mucosae_MAG_01__testmultiplegenomes.RAST.CDS.46 or Limosilactobacillus_mucosae_MAG_01__testmultiplegenomes.RAST.CDS.48.
- D-erythro-imidazol-glycerol-phosphate -> H2O + imidazole acetol-phosphate in the cytosol_0. D-erythro-1-(Imidazol-4-yl)glycerol 3-phosphate hydro-lyase (EC 4.2.1.19), encoded by Limosilactobacillus_mucosae_MAG_01__testmultiplegenomes.RAST.CDS.45.
- H2O + L-histidinol-phosphate -> Phosphate + L-Histidinol in the cytosol_0. L-Histidinol-phosphate phosphohydrolase (EC 3.1.3.15), encoded by Limosilactobacillus_mucosae_MAG_01__testmultiplegenomes.RAST.CDS.553 or Limosilactobacillus_mucosae_MAG_01__testmultiplegenomes.RAST.CDS.41.
- NAD + L-Histidinol <-> NADH + H+ + L-Histidinal in the cytosol_0. L-Histidinol:NAD+ oxidoreductase (EC 1.1.1.23), encoded by Limosilactobacillus_mucosae_MAG_01__testmultiplegenomes.RAST.CDS.44.
- H2O + NAD + L-Histidinal -> NADH + 2 H+ + L-Histidine in the cytosol_0. L-Histidinal:NAD+ oxidoreductase (EC 1.1.1.23), encoded by Limosilactobacillus_mucosae_MAG_01__testmultiplegenomes.RAST.CDS.44.